Valine, leucine and isoleucine degradation in an organism or community that the file does not name
Subsystem of bin1.mdl (vicru93/Community-scale-metabolic-modelling-in-AD), a genome-scale metabolic model of an organism or community that the file does not name. It holds 6 reactions and 12 genes.
The model file names no subsystems; reactions are grouped by the subsystem or pathway that their identifiers have in BiGG, VMH, KEGG or MetaCyc, so a group may be only a fragment of its pathway.

reaction | equation | compartment | EC | gene rule | PMID
rxn01575_c0: L-Isoleucine:2-oxoglutarate aminotransferase | 2-Oxoglutarate + L-Isoleucine <=> L-Glutamate + 3MOP | cytosol | 2.6.1.42 | Desemzia_incerta.CDS.2109_mRNA and Desemzia_incerta.CDS.1856 and Desemzia_incerta.CDS.36_mRNA and Desemzia_incerta.CDS.36 and Desemzia_incerta.CDS.1856_mRNA and Desemzia_incerta.CDS.2109 | -
rxn00903_c0: L-Valine:2-oxoglutarate aminotransferase | 2-Oxoglutarate + L-Valine <=> L-Glutamate + 3-Methyl-2-oxobutanoate | cytosol | 2.6.1.42, 2.6.1.6 | Desemzia_incerta.CDS.2109_mRNA and Desemzia_incerta.CDS.1856 and Desemzia_incerta.CDS.36_mRNA and Desemzia_incerta.CDS.36 and Desemzia_incerta.CDS.1856_mRNA and Desemzia_incerta.CDS.2109 | -
rxn00806_c0: L-Leucine:2-oxoglutarate aminotransferase | 2-Oxoglutarate + L-Leucine <=> L-Glutamate + 4MOP | cytosol | 2.6.1.67, 2.6.1.42, 2.6.1.6 | Desemzia_incerta.CDS.2109_mRNA and Desemzia_incerta.CDS.1856 and Desemzia_incerta.CDS.36_mRNA and Desemzia_incerta.CDS.36 and Desemzia_incerta.CDS.1856_mRNA and Desemzia_incerta.CDS.2109 | -
rxn02949_c0: (S)-3-Hydroxyisobutyryl-CoA hydro-lyase | H2O + Methacrylyl-CoA <=> (S)-3-Hydroxyisobutyryl-CoA | cytosol | 4.2.1.17 | Desemzia_incerta.CDS.2206 and Desemzia_incerta.CDS.2206_mRNA | -
rxn02934_c0: (2S,3S)-3-Hydroxy-2-methylbutanoyl-CoA hydro-liase | 2-methyl-3-hydroxy-butyryl-CoA <=> H2O + Tiglyl-CoA | cytosol | 4.2.1.17 | Desemzia_incerta.CDS.2206 and Desemzia_incerta.CDS.2206_mRNA | -
rxn00676_c0: acetyl-CoA:propanoyl-CoA 2-C-acetyltransferase | Acetyl-CoA + Propionyl-CoA <=> CoA + 2-Methylacetoacetyl-CoA | cytosol | 2.3.1.16, 2.3.1.9 | (Desemzia_incerta.CDS.565 and Desemzia_incerta.CDS.1067) or (Desemzia_incerta.CDS.909_mRNA and Desemzia_incerta.CDS.909) | -